Methanosarcina barkeri MS_GCF_000970025.1.seed (wupeng1998/PEAR): Pantothenate and CoA biosynthesis
Organism: Methanosarcina barkeri MS
12 reactions and 5 genes.
The model file names no subsystems; reactions are grouped by the subsystem or pathway that their identifiers have in BiGG, VMH, KEGG or MetaCyc, so a group may be only a fragment of its pathway.

- CoA + apo-ACP → Adenosine 3-5-bisphosphate + ACP in the cytosol. CoA:apo-[acyl-carrier-protein] pantetheinephosphotransferase (EC 2.7.8.-, 2.7.8.7), no gene assigned.
- NADPH + H+ + ALCTT → NADP + 2,3-Dihydroxy-isovalerate in the cytosol. 2,3-Dihydroxy-3-methylbutanoate:NADP+ oxidoreductase (isomerizing) (EC 1.1.1.86), no gene assigned.
- 2,3-Dihydroxy-isovalerate → H2O + 3-Methyl-2-oxobutanoate in the cytosol. 2,3-Dihydroxy-3-methylbutanoate hydro-lyase (EC 4.2.1.9), encoded by ilvD [WP_048155180.1] or ilvD [WP_048120931.1].
- H2O + 3-Methyl-2-oxobutanoate + 5-10-Methylenetetrahydrofolate → Tetrahydrofolate + 2-Dehydropantoate in the cytosol. 5,10-Methylenetetrahydrofolate:3-methyl-2-oxobutanoate hydroxymethyltransferase (EC 2.1.2.11), no gene assigned.
- 2-Dehydropantoate + NADPH + H+ → NADP + Pantoate in the cytosol. (R)-Pantoate:NADP+ 2-oxidoreductase (EC 1.1.1.169), no gene assigned.
- ATP + Pantoate → ADP + H+ + (2R)-2-hydroxy-3,3-dimethyl-4-(phosphonatooxy)butanoate in the cytosol. ATP:(R)-pantoate 4-phosphotransferase (EC 2.7.1.169), encoded by MSBRM_RS10110 [WP_048117239.1].
- ATP + beta-Alanine + (2R)-2-hydroxy-3,3-dimethyl-4-(phosphonatooxy)butanoate → PPi + AMP + 2 H+ + 4-phosphopantothenate in the cytosol. (R)-4-phosphopantoate:beta-alanine ligase (AMP-forming) (EC 6.3.2.36), no gene assigned.
- CTP + L-Cysteine + 4-phosphopantothenate → PPi + CMP + 2 H+ + (R)-4'-Phosphopantothenoyl-L-cysteine in the cytosol. (R)-4'-Phosphopantothenate:L-cysteine ligase (EC 6.3.2.5), encoded by coaBC [WP_048117236.1].
- H+ + (R)-4'-Phosphopantothenoyl-L-cysteine → CO2 + Phosphopantetheine in the cytosol. N-[(R)-4'-Phosphopantothenoyl]-L-cysteine carboxy-lyase (EC 4.1.1.36), encoded by coaBC [WP_048117236.1].
- ATP + Phosphopantetheine → PPi + Dephospho-CoA in the cytosol. ATP:pantetheine-4'-phosphate adenylyltransferase (EC 2.7.7.3), encoded by MSBRM_RS10395 [WP_048117125.1].
- ATP + Dephospho-CoA → ADP + CoA + H+ in the cytosol. ATP:dephospho-CoA 3'-phosphotransferase (EC 2.7.1.24), encoded by MSBRM_RS00125 [WP_048116305.1].
- ATP + L-Cysteine + 4-phosphopantothenate → PPi + AMP + 2 H+ + (R)-4'-Phosphopantothenoyl-L-cysteine in the cytosol. (R)-4'-Phosphopantothenate:L-cysteine ligase (EC 6.3.2.5, 6.3.2.51), encoded by coaBC [WP_048117236.1].

Genes: coaBC, ilvD, MSBRM_RS00125, MSBRM_RS10395, MSBRM_RS10110